Reactions with no subsystem in Lactobacillus gasseri 2016 (part 2 of 2)
Subsystem of Lactobacillus gasseri 2016 (Tjmoutinho/Lactobacillus), a genome-scale metabolic model of Lactobacillus gasseri 2016. It holds 245 reactions and 177 genes.

119. D-glucose-6-phosphate aldose-ketose-isomerase, EC 5.3.1.9
   D-glucose-6-phosphate <-> D-fructose-6-phosphate  (cytosol)
   Genes: 1346615_._3_._peg_._577

120. beta-D-fructose-2,6-bisphosphate 2-phosphohydrolase, EC 3.1.3.46
   H2O + D-Fructose 2,6-bisphosphate <-> Phosphate + 2 H+ + D-fructose-6-phosphate  (cytosol)
   Genes: 1346615_._3_._peg_._386

121. Maltodextrin glucosidase (maltoheptaose)
   H2O + Maltoheptaose <-> D-Glucose + Maltohexaose  (cytosol)
   Genes: 1346615_._3_._peg_._844

122. beta-glucosidase (methyl-alpha-D-glucoside), EC 3.2.1.21
   H2O + alpha-Methyl-D-glucoside <-> D-Glucose + Methanol  (cytosol)
   Genes: 1346615_._3_._peg_._1024

123. beta-glucosidase, EC 3.2.1.21
   H2O + beta-Methylglucoside <-> D-Glucose + Methanol  (cytosol)
   Genes: 1346615_._3_._peg_._1024

124. RNA transcription
   -> RNA transcription  (cytosol)
   Genes: 1346615_._3_._peg_._120 and 1346615_._3_._peg_._1430 and 1346615_._3_._peg_._1496 and 1346615_._3_._peg_._1497 and 1346615_._3_._peg_._431 and 1346615_._3_._peg_._85 and 1346615_._3_._peg_._910 and 1346615_._3_._peg_._911 and 1346615_._3_._peg_._942

125. CDP-diacylglycerol synthetase (n-C12:0), EC 2.7.7.41
   CTP + 1,2-didodecanoyl-sn-glycerol 3-phosphate <-> PPi + H+ + CDP-1,2-didodecanoylglycerol  (cytosol)
   Genes: 1346615_._3_._peg_._114

126. alpha-D-Hexose 1-phosphate 1,6-phosphomutase, EC 5.4.2.2
   alpha-D-Hexose 1-phosphate <-> alpha-D-Hexose 6-phosphate  (cytosol)
   Genes: 1346615_._3_._peg_._847

127. formaldehyde:NAD+ oxidoreductase (mycothiol-formylating), EC 1.2.1.-, 1.2.1.66
   NAD + Formaldehyde + Mycothiol <-> NADH + H+ + S-Formylmycothiol  (cytosol)
   Genes: 1346615_._3_._peg_._396

128. aminopeptidase, EC 3.4.13.18
   H2O + Ala-Leu -> L-Alanine + L-Leucine  (cytosol)
   Genes: 1346615_._3_._peg_._5 or 1346615_._3_._peg_._52

129. isotetradecanoyl-lipoteichoic acid synthesis (n=24), linked, unsubstituted, EC 2.7.8.12
   24 CDPglycerol + Diglucosyl-1,2 diisotetradecanoylglycerol <-> 24 CMP + 24 H+ + Isotetradecanoyllipoteichoic acid (n=24), linked, unsubstituted  (cytosol)
   Genes: 1346615_._3_._peg_._1612

130. isotetradecanoyl-lipoteichoic acid synthesis (n=24), unlinked, D-alanine substituted
   24 ATP + 24 D-Alanine + Isotetradecanoyllipoteichoic acid (n=24), linked, unsubstituted -> 24 PPi + 24 AMP + 48 H+ + Isotetradecanoyllipoteichoic acid (n=24), linked, D-alanine substituted  (cytosol)
   Genes: 1346615_._3_._peg_._1345 or 1346615_._3_._peg_._1346

131. isotetradecanoyl-lipoteichoic acid synthesis (n=24), linked, glucose substituted, EC 2.4.1.52
   24 UDP-glucose + Isotetradecanoyllipoteichoic acid (n=24), linked, unsubstituted <-> 24 UDP + Isotetradecanoyllipoteichoic acid (n=24), linked, glucose substituted  (cytosol)
   Genes: 1346615_._3_._peg_._1620

132. Secondary_alcohol:NAD+ oxidoreductase, EC 1.1.1.1
   NAD + Secondary alcohol <-> NADH + H+ + Ketone  (cytosol)
   Genes: 1346615_._3_._peg_._1645

133. Protein biosynthesis
   -> Protein biosynthesis  (cytosol)
   Genes: (1346615_._3_._peg_._1083 or 1346615_._3_._peg_._1084) and (1346615_._3_._peg_._713 or 1346615_._3_._peg_._714) and (1346615_._3_._peg_._983 or 1346615_._3_._peg_._984) and 1346615_._3_._peg_._1049 and 1346615_._3_._peg_._108 and 1346615_._3_._peg_._1091 and 1346615_._3_._peg_._1431 and 1346615_._3_._peg_._1438 and 1346615_._3_._peg_._1440 and 1346615_._3_._peg_._1443 and 1346615_._3_._peg_._1600 and 1346615_._3_._peg_._1601 and 1346615_._3_._peg_._1602 and 1346615_._3_._peg_._1658 and 1346615_._3_._peg_._166 and 1346615_._3_._peg_._167 and 1346615_._3_._peg_._186 and 1346615_._3_._peg_._344 and 1346615_._3_._peg_._433 and 1346615_._3_._peg_._434 and 1346615_._3_._peg_._440 and 1346615_._3_._peg_._492 and 1346615_._3_._peg_._493 and 1346615_._3_._peg_._50 and 1346615_._3_._peg_._51 and 1346615_._3_._peg_._518 and 1346615_._3_._peg_._541 and 1346615_._3_._peg_._548 and 1346615_._3_._peg_._66 and 1346615_._3_._peg_._708 and 1346615_._3_._peg_._715 and 1346615_._3_._peg_._73 and 1346615_._3_._peg_._731 and 1346615_._3_._peg_._732 and 1346615_._3_._peg_._739 and 1346615_._3_._peg_._809 and 1346615_._3_._peg_._831 and 1346615_._3_._peg_._835 and 1346615_._3_._peg_._891 and 1346615_._3_._peg_._903 and 1346615_._3_._peg_._908 and 1346615_._3_._peg_._91 and 1346615_._3_._peg_._913 and 1346615_._3_._peg_._914 and 1346615_._3_._peg_._916 and 1346615_._3_._peg_._917 and 1346615_._3_._peg_._918 and 1346615_._3_._peg_._919 and 1346615_._3_._peg_._920 and 1346615_._3_._peg_._921 and 1346615_._3_._peg_._922 and 1346615_._3_._peg_._923 and 1346615_._3_._peg_._924 and 1346615_._3_._peg_._925 and 1346615_._3_._peg_._926 and 1346615_._3_._peg_._927 and 1346615_._3_._peg_._928 and 1346615_._3_._peg_._929 and 1346615_._3_._peg_._930 and 1346615_._3_._peg_._931 and 1346615_._3_._peg_._932 and 1346615_._3_._peg_._933 and 1346615_._3_._peg_._934 and 1346615_._3_._peg_._935 and 1346615_._3_._peg_._936 and 1346615_._3_._peg_._940 and 1346615_._3_._peg_._941 and 1346615_._3_._peg_._943 and 1346615_._3_._peg_._948 and 1346615_._3_._peg_._949 and 1346615_._3_._peg_._95 and 1346615_._3_._peg_._963 and 1346615_._3_._peg_._964 and 1346615_._3_._peg_._988

134. CDP-diacylglycerol synthetase (n-C16:1), EC 2.7.7.41
   CTP + 1,2-dihexadec-9-enoyl-sn-glycerol 3-phosphate <-> PPi + H+ + CDP-1,2-dihexadec-9-enoylglycerol  (cytosol)
   Genes: 1346615_._3_._peg_._114

135. rxn06752, EC 3.2.1.18
   H2O + GM2 <-> Neu5Ac + GA2  (cytosol)
   Genes: 1346615_._3_._peg_._1024

136. rxn06394, EC 3.2.1.18
   Neu5Ac + LacCer <-> H2O + GM3  (cytosol)
   Genes: 1346615_._3_._peg_._1024

137. rxn03467, EC 3.2.1.18
   H2O + GT1b <-> Neu5Ac + GD1b  (cytosol)
   Genes: 1346615_._3_._peg_._1024

138. rxn06760, EC 3.2.1.18
   Neu5Ac + GM1 <-> H2O + GD1a  (cytosol)
   Genes: 1346615_._3_._peg_._1024

139. rxn03185, EC 2.4.99.8
   CMP-N-acetylneuraminate + GD1a <-> CMP + H+ + GT1b  (cytosol)
   Genes: 1346615_._3_._peg_._59

140. rxn06759, EC 2.4.99.8
   CMP-N-acetylneuraminate + GM1 <-> CMP + H+ + GD1b  (cytosol)
   Genes: 1346615_._3_._peg_._59

141. anteisopentadecanoyl-phosphatidate cytidylyltransferase, EC 2.7.7.41
   CTP + 1,2-dianteisopentadecanoyl-sn-glycerol 3-phosphate <-> PPi + H+ + CDP-1,2-dianteisopentadecanoylglycerol  (cytosol)
   Genes: 1346615_._3_._peg_._114

142. Maltodextrin glucosidase (dextrin)
   5 H2O + Dextrin -> 6 D-Glucose  (cytosol)
   Genes: 1346615_._3_._peg_._844

143. UDPglucosamine 4-epimerase, EC 5.1.3.16
   UDP-glucosamine <-> UDP-galactosamine  (cytosol)
   Genes: 1346615_._3_._peg_._1639 or 1346615_._3_._peg_._645

144. Arbutin 6-phosphate glucohydrolase, EC 3.2.1.86
   H2O + Arbutin-6P <-> D-glucose-6-phosphate + Quinol  (cytosol)
   Genes: 1346615_._3_._peg_._1203 or 1346615_._3_._peg_._1290 or 1346615_._3_._peg_._816 or 1346615_._3_._peg_._821 or 1346615_._3_._peg_._822 or 1346615_._3_._peg_._827 or 1346615_._3_._peg_._971

145. 6-phospho-beta-glucosidase
   H2O + Salicin-6P -> D-glucose-6-phosphate + Saligenin  (cytosol)
   Genes: 1346615_._3_._peg_._1203 or 1346615_._3_._peg_._1290 or 1346615_._3_._peg_._816 or 1346615_._3_._peg_._821 or 1346615_._3_._peg_._822 or 1346615_._3_._peg_._827 or 1346615_._3_._peg_._971

146. rxn04132
   H2O + 5-Hydroxyisourate -> CO2 + H+ + (R)-Allantoin  (cytosol)

147. L-Lactate dehydrogenase (menaquinone), EC 1.1.2.3
   L-Lactate + Menaquinone 8 -> Pyruvate + Menaquinol 8  (cytosol)
   Genes: 1346615_._3_._peg_._1397 or 1346615_._3_._peg_._156 or 1346615_._3_._peg_._1626 or 1346615_._3_._peg_._897

148. anteisopentadecanoyl-lipoteichoic acid synthesis (n=24), linked, unsubstituted, EC 2.7.8.12
   24 CDPglycerol + Diglucosyl-1,2 dianteisopentadecanoylglycerol <-> 24 CMP + 24 H+ + Anteisopentadecanoyllipoteichoic acid (n=24), linked, unsubstituted  (cytosol)
   Genes: 1346615_._3_._peg_._1612

149. anteisopentadecanoyl-lipoteichoic acid synthesis (n=24), linked, glucose substituted, EC 2.4.1.52
   24 UDP-glucose + Anteisopentadecanoyllipoteichoic acid (n=24), linked, unsubstituted <-> 24 UDP + Anteisopentadecanoyllipoteichoic acid (n=24), linked, glucose substituted  (cytosol)
   Genes: 1346615_._3_._peg_._1620

150. anteisopentadecanoyl-lipoteichoic acid synthesis (n=24), unlinked, D-alanine substituted
   24 ATP + 24 D-Alanine + Anteisopentadecanoyllipoteichoic acid (n=24), linked, unsubstituted -> 24 PPi + 24 AMP + 47 H+ + Anteisopentadecanoyllipoteichoic acid (n=24), linked, D-alanine substituted  (cytosol)
   Genes: 1346615_._3_._peg_._1345 or 1346615_._3_._peg_._1346

151. ATP:protein-L-histidine N(pi)-phosphotransferase, EC 2.7.13.1
   ATP + Protein histidine <-> ADP + H+ + Protein N-pros-phosphohistidine  (cytosol)
   Genes: 1346615_._3_._peg_._1060 or 1346615_._3_._peg_._588

152. CDP-diacylglycerol synthetase (n-C18:1), EC 2.7.7.41
   CTP + 1,2-dioctadec-11-enoyl-sn-glycerol 3-phosphate <-> PPi + H+ + CDP-1,2-dioctadec-11-enoylglycerol  (cytosol)
   Genes: 1346615_._3_._peg_._114

153. rxn06750, EC 2.4.99.8
   CMP-N-acetylneuraminate + GM2 <-> CMP + H+ + GD2  (cytosol)
   Genes: 1346615_._3_._peg_._59

154. CDP-diacylglycerol synthetase (n-C16:0), EC 2.7.7.41
   CTP + 1,2-dihexadecanoyl-sn-glycerol 3-phosphate <-> PPi + H+ + CDP-1,2-dihexadecanoylglycerol  (cytosol)
   Genes: 1346615_._3_._peg_._114

155. [Protein]-L-serine epimerase, EC 5.1.1.16
   Protein serine <-> [Protein]-D-serine  (cytosol)
   Genes: 1346615_._3_._peg_._1058

156. ADP:D-ribose-5-phosphate adenylyltransferase, EC 2.7.7.35
   ADP + ribose-5-phosphate <-> Phosphate + ADPribose  (cytosol)
   Genes: 1346615_._3_._peg_._1622

157. isopentadecanoyl-lipoteichoic acid synthesis (n=24), linked, unsubstituted, EC 2.7.8.12
   24 CDPglycerol + Diglucosyl-1,2 diisopentadecanoylglycerol <-> 24 CMP + 24 H+ + Isopentadecanoyllipoteichoic acid (n=24), linked, unsubstituted  (cytosol)
   Genes: 1346615_._3_._peg_._1612

158. isopentadecanoyl-lipoteichoic acid synthesis (n=24), linked, glucose substituted, EC 2.4.1.52
   24 UDP-glucose + Isopentadecanoyllipoteichoic acid (n=24), linked, unsubstituted <-> 24 UDP + Isopentadecanoyllipoteichoic acid (n=24), linked, glucose substituted  (cytosol)
   Genes: 1346615_._3_._peg_._1620

159. isopentadecanoyl-lipoteichoic acid synthesis (n=24), unlinked, D-alanine substituted
   24 ATP + 24 D-Alanine + Isopentadecanoyllipoteichoic acid (n=24), linked, unsubstituted -> 24 PPi + 24 AMP + 48 H+ + Isopentadecanoyllipoteichoic acid (n=24), linked, D-alanine substituted  (cytosol)
   Genes: 1346615_._3_._peg_._1345 or 1346615_._3_._peg_._1346

160. CMP-N-acetylneuraminate:alpha-N-acetylneuraminyl-2,3-beta-D-galactoside alpha-2,8-N-acetylneuraminyltransferase, EC 2.4.99.8
   CMP-N-acetylneuraminate + alpha-N-Acetylneuraminyl-2,3-beta-D-galactosyl-R <-> CMP + H+ + alpha-N-Acetylneuraminyl-2,8-alpha-N-acetylneuraminyl-2,3-beta-D- galactosyl-R  (cytosol)
   Genes: 1346615_._3_._peg_._59

161. Lysolecithin 2,3-acylmutase, EC 5.4.1.1
   3-Lysolecithin <-> 2-Lysolecithin  (cytosol)
   Genes: 1346615_._3_._peg_._606

162. isopentadecanoyl-phosphatidate cytidylyltransferase, EC 2.7.7.41
   CTP + 1,2-diisopentadecanoyl-sn-glycerol 3-phosphate <-> PPi + H+ + CDP-1,2-diisopentadecanoylglycerol  (cytosol)
   Genes: 1346615_._3_._peg_._114

163. Dihydrolipoamide:NAD+ oxidoreductase, EC 1.8.1.4
   NAD + Dihydrolipoamide <-> NADH + H+ + Lipoamide  (cytosol)
   Genes: 1346615_._3_._peg_._1638

164. 6-phospho-beta-D-glucosyl-(1->4)-D-glucose 6-phosphoglucohydrolase, EC 3.2.1.86
   H2O + cellobiose 6-phoshate -> D-Glucose + D-glucose-6-phosphate  (cytosol)
   Genes: (1346615_._3_._peg_._1203 or 1346615_._3_._peg_._1290 or 1346615_._3_._peg_._816 or 1346615_._3_._peg_._821 or 1346615_._3_._peg_._822 or 1346615_._3_._peg_._827 or 1346615_._3_._peg_._971) or (1346615_._3_._peg_._1203 or 1346615_._3_._peg_._1290 or 1346615_._3_._peg_._816 or 1346615_._3_._peg_._821 or 1346615_._3_._peg_._822 or 1346615_._3_._peg_._827 or 1346615_._3_._peg_._971)

165. myristoyl-lipoteichoic acid synthesis (n=24), linked, unsubstituted, EC 2.7.8.12
   24 CDPglycerol + Diglucosyl-1,2 dimyristoylglycerol <-> 24 CMP + 24 H+ + Myristoyllipoteichoic acid (n=24), linked, unsubstituted  (cytosol)
   Genes: 1346615_._3_._peg_._1612

166. myristoyl-lipoteichoic acid synthesis (n=24), unlinked, D-alanine substituted
   24 ATP + 24 D-Alanine + Myristoyllipoteichoic acid (n=24), linked, unsubstituted -> 24 PPi + 24 AMP + 50 H+ + Myristoyllipoteichoic acid (n=24), linked, D-alanine substituted  (cytosol)
   Genes: 1346615_._3_._peg_._1345 or 1346615_._3_._peg_._1346

167. myristoyl-lipoteichoic acid synthesis (n=24), linked, glucose substituted, EC 2.4.1.52
   24 UDP-glucose + Myristoyllipoteichoic acid (n=24), linked, unsubstituted <-> 24 UDP + Myristoyllipoteichoic acid (n=24), linked, glucose substituted  (cytosol)
   Genes: 1346615_._3_._peg_._1620

168. Undecaprenyl-diphospho-N-acetylmuramoyl-(N-acetylglucosamine)-, EC 6.3.1.2
   ATP + NH3 + Undecaprenyl-diphospho-N-acetylmuramoyl--N-acetylglucosamine-L-ala-D-glu-meso-2-6-diaminopimeloyl-D-ala-D-ala -> ADP + Phosphate + H+ + Undecaprenyl-diphospho-N-acetylmuramoyl-(N-acetylglucosamine)-L-alanyl-D-glutaminyl-meso-2,6-diaminopimeloyl-D-alanyl-D-alanine  (cytosol)
   Genes: 1346615_._3_._peg_._701

169. CDP-glycerol:poly(glycerophosphate) glycerophosphotransferase, EC 2.7.8.12
   45 CDPglycerol + N-Acetyl-beta-D-mannosaminyl-1,4-N-acetyl-D- glucosaminyldiphosphoundecaprenol <-> 45 CMP + 45 H+ + Prenol-45n teichoic acid  (cytosol)
   Genes: 1346615_._3_._peg_._1612 and 1346615_._3_._peg_._1612

170. Poly(glycerol-phosphate) alpha-glucosyltransferase, EC 2.4.1.52
   45 UDP-glucose + Prenol-45n teichoic acid <-> 45 UDP + Prenol-45n teichoic acid-glucose substituted  (cytosol)
   Genes: 1346615_._3_._peg_._1620

171. D-alanine-poly(phosphoribitol) ligase, EC 6.1.1.13
   45 ATP + 45 D-Alanine + Prenol-45n teichoic acid -> 45 PPi + 45 AMP + 90 H+ + Prenol-45n teichoic acid-alanine substituted  (cytosol)
   Genes: (1346615_._3_._peg_._1345 or 1346615_._3_._peg_._1346) and 1346615_._3_._peg_._1348 and 1346615_._3_._peg_._1349

172. adenylate kinase (Inorganic triphosphate)
   AMP + Triphosphate <-> ADP + PPi  (cytosol)
   Genes: 1346615_._3_._peg_._938

173. rxn04133
   H2O + 5-Hydroxyisourate -> CO2 + H+ + Allantoin  (cytosol)

174. palmitoyl-lipoteichoic acid synthesis (n=24), linked, unsubstituted, EC 2.7.8.12
   24 CDPglycerol + Diglucosyl-1,2 dipalmitoylglycerol <-> 24 CMP + 24 H+ + Palmitoyllipoteichoic acid (n=24), linked, unsubstituted  (cytosol)
   Genes: 1346615_._3_._peg_._1612

175. palmitoyl-lipoteichoic acid synthesis (n=24), linked, glucose substituted, EC 2.4.1.52
   24 UDP-glucose + Palmitoyllipoteichoic acid (n=24), linked, unsubstituted <-> 24 UDP + Palmitoyllipoteichoic acid (n=24), linked, glucose substituted  (cytosol)
   Genes: 1346615_._3_._peg_._1620

176. palmitoyl-lipoteichoic acid synthesis (n=24), unlinked, D-alanine substituted
   24 ATP + 24 D-Alanine + Palmitoyllipoteichoic acid (n=24), linked, unsubstituted -> 24 PPi + 24 AMP + 48 H+ + Palmitoyllipoteichoic acid (n=24), linked, D-alanine substituted  (cytosol)
   Genes: 1346615_._3_._peg_._1345 or 1346615_._3_._peg_._1346

177. hydrogen peroxide reductase (thioredoxin), EC 1.11.1.-
   H2O2 + trdrd -> 2 H2O + trdox  (cytosol)
   Genes: Thioredoxin

178. CDP-diacylglycerol synthetase (n-C14:0), EC 2.7.7.41
   CTP + 1,2-ditetradecanoyl-sn-glycerol 3-phosphate <-> PPi + H+ + CDP-1,2-ditetradecanoylglycerol  (cytosol)
   Genes: 1346615_._3_._peg_._114

179. TECA4S
   H2O + 30 UDP-glucose + 30 UDP-N-acetyl-D-galactosamine -> 30 UDP + 30 H+ + 30 UMP + tcam  (cytosol)

180. Lysophospholipase L1 (2-acylglycerophosphoglycerol, n-C18:0) (periplasm), EC 3.1.1.5
   H+ + ocdca + Glycerophosphoglycerol -> H2O + 1-Acyl-sn-glycero-3-phosphoglycerol octadecanoyl  (cytosol)

181. Phospholipase A2 (phosphatidylglycerol, n-C18:0) (periplasm), EC 3.1.1.4
   H+ + ocdca + 1-Acyl-sn-glycero-3-phosphoglycerol octadecanoyl -> H2O + Phosphatidylglycerol dioctadecanoyl  (cytosol)

182. stearoyl-cardiolipin synthase
   2 Phosphatidylglycerol dioctadecanoyl -> Glycerol + Stearoylcardiolipin (B. subtilis)  (cytosol)

183. 2-octaprenyl-6-methoxyphenol hydroxylase
   O2 + 2-Octaprenyl-6-methoxyphenol -> H2O + 2-Octaprenyl-6-methoxy-1,4-benzoquinone  (cytosol)

184. Lysophospholipase L2 (2-acylglycerophosphoethanolamine, n-C18:0), EC 3.1.1.5
   H+ + Glycerophosphoethanolamine + ocdca -> H2O + 2-Acyl-sn-glycero-3-phosphoethanolamine (n-C18:0)  (cytosol)

185. Phospholipase A1 (phosphatidylethanolamine, n-C18:0) (periplasm), EC 3.1.1.32
   H+ + ocdca + 2-Acyl-sn-glycero-3-phosphoethanolamine (n-C18:0) -> H2O + phosphatidylethanolamine dioctadecanoyl  (cytosol)

186. trans-hexaprenyltranstransferase, EC 2.5.1.-, 2.5.1.30
   Isopentenyldiphosphate + all-trans-Hexaprenyl diphosphate -> PPi + H+ + all-trans-Heptaprenyl diphosphate  (cytosol)

187. rxn12008, EC 2.5.1.-
   Isopentenyldiphosphate + all-trans-Heptaprenyl diphosphate -> PPi + H+ + Farnesylfarnesylgeraniol  (cytosol)

188. 2-octaprenylphenol hydroxylase
   O2 + 2 2-Octaprenylphenol -> 2 2-Octaprenyl-6-hydroxyphenol  (cytosol)

189. Adenosine 3',5'-bisphosphate 3'-phosphohydrolase, EC 3.1.3.7
   H2O + Adenosine 3-5-bisphosphate -> Phosphate + AMP  (cytosol)

190. S-Adenosyl-L-methionine:unsaturated-phospholipid methyltransferase (methenylating), EC 2.1.1.16
   S-Adenosyl-L-methionine + Phospholipid olefinic fatty acid <-> S-Adenosyl-homocysteine + H+ + Phospholipid methylene fatty acid  (cytosol)
   Genes: 1346615_._3_._peg_._1484

191. S-adenosylmethione:2-demthylmenaquinone methyltransferase (menaquinone 7)
   S-Adenosyl-homocysteine + H+ + Menaquinone 7 -> S-Adenosyl-L-methionine + 2dmmq7  (cytosol)

192. 1,4-dihydroxy-2-naphthoate octaprenyltransferase
   NADH + CO2 + PPi + H+ + 2dmmq7 -> NAD + 1-4-Dihydroxy-2-naphthoate + all-trans-Heptaprenyl diphosphate  (cytosol)

193. 12-methyl-trans-tetra-dec-2-enoyl-ACP:NADP+ oxidoreductase (A-specific), EC 1.3.1.0
   NADPH + H+ + 12-methyl-trans-tetra-dec-2-enoyl-ACP -> NADP + 12-methyl-tetra-decanoyl-ACP  (cytosol)

194. 12-methyl-tetra-decanoyl-ACP:malonyl-[acyl-carrier-protein] C-acyltransferase (decarboxylating), EC 2.3.1.0
   Malonyl-acyl-carrierprotein- + 12-methyl-tetra-decanoyl-ACP -> CO2 + ACP + 14-methyl-3-oxo-hexa-decanoyl-ACP  (cytosol)

195. 3-methylbutanoyl-CoA:[acyl-carrier-protein] transferase, EC 2.3.1.0
   Isovaleryl-CoA + ACP -> CoA + H+ + isovaleryl-ACP  (cytosol)

196. 3-methylbutanoyl-ACP:malonyl-[acyl-carrier-protein] C-acyltransferase (decarboxylating), EC 2.3.1.0
   Malonyl-acyl-carrierprotein- + isovaleryl-ACP -> CO2 + ACP + 5-methyl-3-oxo-hexanoyl-ACP  (cytosol)

197. 2-methylbutanoyl-CoA:[acyl-carrier-protein] transferase, EC 2.3.1.0
   2-Methylbutyryl-CoA + ACP -> CoA + H+ + 2-methylbutyryl-ACP  (cytosol)

198. 4-methyl-3-oxo-hexanoyl-ACP:malonyl-[acyl-carrier-protein] C-acyltransferase (decarboxylating), EC 2.3.1.0
   Malonyl-acyl-carrierprotein- + 2-methylbutyryl-ACP -> CO2 + ACP + 4-methyl-3-oxo-hexanoyl-ACP  (cytosol)

199. Fatty acid biosynthesis (n-C18:0)
   8 H2O + 16 NADP + 7 CO2 + 7 ACP + Octadecanoyl-ACP -> 16 NADPH + 15 H+ + Acetoacetyl-ACP + 7 Malonyl-acyl-carrierprotein-  (cytosol)

200. 4-methyl-hexanoyl-ACP:malonyl-[acyl-carrier-protein] C-acyltransferase (decarboxylating), EC 2.3.1.0
   Malonyl-acyl-carrierprotein- + 4-methyl-hexanoyl-ACP -> CO2 + ACP + 6-methyl-3-oxo-octanoyl-ACP  (cytosol)

201. 6-methyl-3-oxo-octanoyl-ACP:NADP+ oxidoreductase, EC 1.1.1.0
   NADPH + H+ + 6-methyl-3-oxo-octanoyl-ACP -> NADP + 6-methyl-3-hydroxy-octanoyl-ACP  (cytosol)

202. 6-methyl-3-hydroxy-octanoyl-ACP hydro-lyase, EC 4.2.1.0
   6-methyl-3-hydroxy-octanoyl-ACP -> H2O + 6-methyl-trans-oct-2-enoyl-ACP  (cytosol)

203. 6-methyl-trans-oct-2-enoyl-ACP:NADP+ oxidoreductase (A-specific), EC 1.3.1.0
   NADPH + H+ + 6-methyl-trans-oct-2-enoyl-ACP -> NADP + 6-methyl-octanoyl-ACP  (cytosol)

204. 6-methyl-octanoyl-ACP:malonyl-[acyl-carrier-protein] C-acyltransferase (decarboxylating), EC 2.3.1.0
   Malonyl-acyl-carrierprotein- + 6-methyl-octanoyl-ACP -> CO2 + ACP + 8-methyl-3-oxo-decanoyl-ACP  (cytosol)

205. 8-methyl-3-oxo-decanoyl-ACP:NADP+ oxidoreductase, EC 1.1.1.0
   NADPH + H+ + 8-methyl-3-oxo-decanoyl-ACP -> NADP + 8-methyl-3-hydroxy-decanoyl-ACP  (cytosol)

206. 8-methyl-3-hydroxy-decanoyl-ACP hydro-lyase, EC 4.2.1.0
   8-methyl-3-hydroxy-decanoyl-ACP -> H2O + 8-methyl-trans-dec-2-enoyl-ACP  (cytosol)

207. 8-methyl-trans-dec-2-enoyl-ACP:NADP+ oxidoreductase (A-specific), EC 1.3.1.0
   NADPH + H+ + 8-methyl-trans-dec-2-enoyl-ACP -> NADP + 8-methyl-decanoyl-ACP  (cytosol)

208. 8-methyl-decanoyl-ACP:malonyl-[acyl-carrier-protein] C-acyltransferase (decarboxylating), EC 2.3.1.0
   Malonyl-acyl-carrierprotein- + 8-methyl-decanoyl-ACP -> CO2 + ACP + 10-methyl-3-oxo-dodecanoyl-ACP  (cytosol)

209. 10-methyl-3-oxo-dodecanoyl-ACP:NADP+ oxidoreductase, EC 1.1.1.0
   NADPH + H+ + 10-methyl-3-oxo-dodecanoyl-ACP -> NADP + 10-methyl-3-hydroxy-dodecanoyl-ACP  (cytosol)

210. 10-methyl-3-hydroxy-dodecanoyl-ACP hydro-lyase, EC 4.2.1.0
   10-methyl-3-hydroxy-dodecanoyl-ACP -> H2O + 10-methyl-trans-dodec-2-enoyl-ACP  (cytosol)

211. 10-methyl-trans-dodec-2-enoyl-ACP:NADP+ oxidoreductase (A-specific), EC 1.3.1.0
   NADPH + H+ + 10-methyl-trans-dodec-2-enoyl-ACP -> NADP + 10-methyl-dodecanoyl-ACP  (cytosol)

212. 10-methyl-dodecanoyl-ACP:malonyl-[acyl-carrier-protein] C-acyltransferase (decarboxylating), EC 2.3.1.0
   Malonyl-acyl-carrierprotein- + 10-methyl-dodecanoyl-ACP -> CO2 + ACP + 12-methyl-3-oxo-tetra-decanoyl-ACP  (cytosol)

213. 12-methyl-3-oxo-tetra-decanoyl-ACP:NADP+ oxidoreductase, EC 1.1.1.0
   NADPH + H+ + 12-methyl-3-oxo-tetra-decanoyl-ACP -> NADP + 12-methyl-3-hydroxy-tetra-decanoyl-ACP  (cytosol)

214. 12-methyl-3-hydroxy-tetra-decanoyl-ACP hydro-lyase, EC 4.2.1.0
   12-methyl-3-hydroxy-tetra-decanoyl-ACP -> H2O + 12-methyl-trans-tetra-dec-2-enoyl-ACP  (cytosol)

215. 5-methyl-hexanoyl-ACP:malonyl-[acyl-carrier-protein] C-acyltransferase (decarboxylating), EC 2.3.1.0
   Malonyl-acyl-carrierprotein- + 5-methyl-hexanoyl-ACP -> CO2 + ACP + 7-methyl-3-oxo-octanoyl-ACP  (cytosol)

216. 7-methyl-3-oxo-octanoyl-ACP:NADP+ oxidoreductase, EC 1.1.1.0
   NADPH + H+ + 7-methyl-3-oxo-octanoyl-ACP -> NADP + 7-methyl-3-hydroxy-octanoyl-ACP  (cytosol)

217. 7-methyl-3-hydroxy-octanoyl-ACP hydro-lyase, EC 4.2.1.0
   7-methyl-3-hydroxy-octanoyl-ACP -> H2O + 7-methyl-trans-oct-2-enoyl-ACP  (cytosol)

218. 7-methyl-trans-oct-2-enoyl-ACP:NADP+ oxidoreductase (A-specific), EC 1.3.1.0
   NADPH + H+ + 7-methyl-trans-oct-2-enoyl-ACP -> NADP + 7-methyl-octanoyl-ACP  (cytosol)

219. 7-methyl-octanoyl-ACP:malonyl-[acyl-carrier-protein] C-acyltransferase (decarboxylating), EC 2.3.1.0
   Malonyl-acyl-carrierprotein- + 7-methyl-octanoyl-ACP -> CO2 + ACP + 9-methyl-3-oxo-decanoyl-ACP  (cytosol)

220. 9-methyl-3-oxo-decanoyl-ACP:NADP+ oxidoreductase, EC 1.1.1.0
   NADPH + H+ + 9-methyl-3-oxo-decanoyl-ACP -> NADP + 9-methyl-3-hydroxy-decanoyl-ACP  (cytosol)

221. 9-methyl-3-hydroxy-decanoyl-ACP hydro-lyase, EC 4.2.1.0
   9-methyl-3-hydroxy-decanoyl-ACP -> H2O + 9-methyl-trans-dec-2-enoyl-ACP  (cytosol)

222. 9-methyl-trans-dec-2-enoyl-ACP:NADP+ oxidoreductase (A-specific), EC 1.3.1.0
   NADPH + H+ + 9-methyl-trans-dec-2-enoyl-ACP -> NADP + 9-methyl-decanoyl-ACP  (cytosol)

223. 9-methyl-decanoyl-ACP:malonyl-[acyl-carrier-protein] C-acyltransferase (decarboxylating), EC 2.3.1.0
   Malonyl-acyl-carrierprotein- + 9-methyl-decanoyl-ACP -> CO2 + ACP + 11-methyl-3-oxo-dodecanoyl-ACP  (cytosol)

224. 11-methyl-3-oxo-dodecanoyl-ACP:NADP+ oxidoreductase, EC 1.1.1.0
   NADPH + H+ + 11-methyl-3-oxo-dodecanoyl-ACP -> NADP + 11-methyl-3-hydroxy-dodecanoyl-ACP  (cytosol)

225. 11-methyl-3-hydroxy-dodecanoyl-ACP hydro-lyase, EC 4.2.1.0
   11-methyl-3-hydroxy-dodecanoyl-ACP -> H2O + 11-methyl-trans-dodec-2-enoyl-ACP  (cytosol)

226. 11-methyl-trans-dodec-2-enoyl-ACP:NADP+ oxidoreductase (A-specific), EC 1.3.1.0
   NADPH + H+ + 11-methyl-trans-dodec-2-enoyl-ACP -> NADP + 11-methyl-dodecanoyl-ACP  (cytosol)

227. 11-methyl-dodecanoyl-ACP:malonyl-[acyl-carrier-protein] C-acyltransferase (decarboxylating), EC 2.3.1.0
   Malonyl-acyl-carrierprotein- + 11-methyl-dodecanoyl-ACP -> CO2 + ACP + 13-methyl-3-oxo-tetra-decanoyl-ACP  (cytosol)

228. 13-methyl-3-oxo-tetra-decanoyl-ACP:NADP+ oxidoreductase, EC 1.1.1.0
   NADPH + H+ + 13-methyl-3-oxo-tetra-decanoyl-ACP -> NADP + 13-methyl-3-hydroxy-tetra-decanoyl-ACP  (cytosol)

229. 13-methyl-3-hydroxy-tetra-decanoyl-ACP hydro-lyase, EC 4.2.1.0
   13-methyl-3-hydroxy-tetra-decanoyl-ACP -> H2O + 13-methyl-trans-tetra-dec-2-enoyl-ACP  (cytosol)

230. 13-methyl-trans-tetra-dec-2-enoyl-ACP:NADP+ oxidoreductase (A-specific), EC 1.3.1.0
   NADPH + H+ + 13-methyl-trans-tetra-dec-2-enoyl-ACP -> NADP + 13-methyl-tetra-decanoyl-ACP  (cytosol)

231. 13-methyl-tetra-decanoyl-ACP:malonyl-[acyl-carrier-protein] C-acyltransferase (decarboxylating), EC 2.3.1.0
   Malonyl-acyl-carrierprotein- + 13-methyl-tetra-decanoyl-ACP -> CO2 + ACP + 15-methyl-3-oxo-hexa-decanoyl-ACP  (cytosol)

232. 15-methyl-3-oxo-hexa-decanoyl-ACP:NADP+ oxidoreductase, EC 1.1.1.0
   NADPH + H+ + 15-methyl-3-oxo-hexa-decanoyl-ACP -> NADP + 15-methyl-3-hydroxy-hexa-decanoyl-ACP  (cytosol)

233. 15-methyl-3-hydroxy-hexa-decanoyl-ACP hydro-lyase, EC 4.2.1.0
   15-methyl-3-hydroxy-hexa-decanoyl-ACP -> H2O + 15-methyl-trans-hexa-dec-2-enoyl-ACP  (cytosol)

234. 15-methyl-trans-hexa-dec-2-enoyl-ACP:NADP+ oxidoreductase (A-specific), EC 1.3.1.0
   NADPH + H+ + 15-methyl-trans-hexa-dec-2-enoyl-ACP -> NADP + 15-methyl-hexa-decanoyl-ACP  (cytosol)

235. 15-methyl-hexa-decanoyl-ACP:[acyl-carrier-protein] transferase, EC 2.3.1.0
   CoA + 2 H+ + 15-methyl-hexa-decanoyl-ACP -> fa11coa + ACP  (cytosol)

236. 4-methyl-3-oxo-hexanoyl-ACP:NADP+ oxidoreductase, EC 1.1.1.0
   NADPH + H+ + 4-methyl-3-oxo-hexanoyl-ACP -> NADP + 4-methyl-3-hydroxy-hexanoyl-ACP  (cytosol)

237. 4-methyl-3-hydroxy-hexanoyl-ACP hydro-lyase, EC 4.2.1.0
   4-methyl-3-hydroxy-hexanoyl-ACP -> H2O + 4-methyl-trans-hex-2-enoyl-ACP  (cytosol)

238. 4-methyl-trans-hex-2-enoyl-ACP:NADP+ oxidoreductase (A-specific), EC 1.3.1.0
   NADPH + H+ + 4-methyl-trans-hex-2-enoyl-ACP -> NADP + 4-methyl-hexanoyl-ACP  (cytosol)

239. 5-methyl-3-oxo-hexanoyl-ACP:NADP+ oxidoreductase, EC 1.1.1.0
   NADPH + H+ + 5-methyl-3-oxo-hexanoyl-ACP -> NADP + 5-methyl-3-hydroxy-hexanoyl-ACP  (cytosol)

240. 5-methyl-3-hydroxy-hexanoyl-ACP hydro-lyase, EC 4.2.1.0
   5-methyl-3-hydroxy-hexanoyl-ACP -> H2O + 5-methyl-trans-hex-2-enoyl-ACP  (cytosol)

241. 5-methyl-trans-hex-2-enoyl-ACP:NADP+ oxidoreductase (A-specific), EC 1.3.1.0
   NADPH + H+ + 5-methyl-trans-hex-2-enoyl-ACP -> NADP + 5-methyl-hexanoyl-ACP  (cytosol)

242. 14-methyl-3-oxo-hexa-decanoyl-ACP:NADP+ oxidoreductase, EC 1.1.1.0
   NADPH + H+ + 14-methyl-3-oxo-hexa-decanoyl-ACP -> NADP + 14-methyl-3-hydroxy-hexa-decanoyl-ACP  (cytosol)

243. 14-methyl-3-hydroxy-hexa-decanoyl-ACP hydro-lyase, EC 4.2.1.0
   14-methyl-3-hydroxy-hexa-decanoyl-ACP -> H2O + 14-methyl-trans-hexa-dec-2-enoyl-ACP  (cytosol)

244. 14-methyl-trans-hexa-dec-2-enoyl-ACP:NADP+ oxidoreductase (A-specific), EC 1.3.1.0
   NADPH + H+ + 14-methyl-trans-hexa-dec-2-enoyl-ACP -> NADP + 14-methyl-hexa-decanoyl-ACP  (cytosol)

245. 14-methyl-hexa-decanoyl-ACP:[acyl-carrier-protein] transferase, EC 2.3.1.0
   CoA + 2 H+ + 14-methyl-hexa-decanoyl-ACP -> fa12coa + ACP  (cytosol)